One subsystem of Path2Models BMID000000142664, a genome-scale metabolic model of Chlamydia trachomatis F/SW5: 1 reaction and 1 gene.
The model assigns no subsystems; reactions are grouped by the KEGG pathway of their KEGG reaction, so a group may be only a fragment of its pathway. Arrows are two-way because the pipeline did not curate directions.

1. Toluene,NADPH:oxogen oxidoreductase (3-hydroxylating), EC 1.14.13.-
   H2O + 3-phenylphenol + NADP(+) ⇌ H(+) + dioxygen + NADPH + toluene  (intracellular)
   Genes: FSW5_6061

Subsystem: Toluene degradation